D-Amino acid metabolism - Listeria monocytogenes Finland 1998
KEGG pathway lms00470
Organism: Listeria monocytogenes Finland 1998 (Prokaryotes > Bacteria > Bacilli > Listeria)
The steps and any description are KEGG's general ones. This genome's genes are matched to them by orthology.
Class: Metabolism > Metabolism of other amino acids

[Reactions]
* D-Ornithine <=> 5-Amino-2-oxopentanoic acid. D-Ornithine + 2-Oxo acid <=> 5-Amino-2-oxopentanoic acid + D-Amino acid (R02459, EC 2.6.1.21). Catalysed by D-alanine transaminase: LMLG_1140.
* D-Arginine <=> 5-Guanidino-2-oxopentanoate. D-Arginine + 2-Oxo acid <=> 5-Guanidino-2-oxopentanoate + D-Amino acid (R02924, EC 2.6.1.21). Catalysed by D-alanine transaminase: LMLG_1140.
* L-Alanine <=> D-Alanine (R00401, EC 5.1.1.1). Catalysed by alanine racemase: LMLG_1373.
* D-Alanine <=> Pyruvate. D-Alanine + 2-Oxoglutarate <=> Pyruvate + D-Glutamate (R01148, EC 2.6.1.21). Catalysed by D-alanine transaminase: LMLG_1140.
* D-Alanine => D-Alanyl-D-alanine. ATP + 2 D-Alanine <=> ADP + Orthophosphate + D-Alanyl-D-alanine (R01150, EC 6.3.2.4). Catalysed by D-alanine-D-alanine ligase: LMLG_2462.
* D-Alanine <=> Pyruvate. D-Amino acid + Pyruvate <=> 2-Oxo acid + D-Alanine (R01344, EC 2.6.1.21). Catalysed by D-alanine transaminase: LMLG_1140.
* D-Alanine => O-D-Alanyl-poly(ribitol phosphate). ATP + D-Alanine + Poly(ribitol phosphate) <=> AMP + Diphosphate + O-D-Alanyl-poly(ribitol phosphate) (R02718, EC 6.1.1.13). Catalysed by D-alanine--poly(phosphoribitol) ligase subunit 1: LMLG_2708; D-alanine--poly(phosphoribitol) ligase subunit 2: LMLG_2710.
* D-Glutamine => D-Glutamate. D-Glutamine + H2O <=> D-Glutamate + Ammonia (R01579, EC 3.5.1.2). Catalysed by phosphoribosylformylglycinamidine synthase subunit PurQ / glutaminase: LMLG_1467.
* D-Glutamate => UDP-N-acetylmuramoyl-L-alanyl-D-glutamate. ATP + UDP-N-acetylmuramoyl-L-alanine + D-Glutamate <=> ADP + Orthophosphate + UDP-N-acetylmuramoyl-L-alanyl-D-glutamate (R02783, EC 6.3.2.9). Catalysed by UDP-N-acetylmuramoylalanine--D-glutamate ligase: LMLG_0394.
* L-Glutamate <=> D-Glutamate (R00260, EC 5.1.1.3). Catalysed by glutamate racemase: LMLG_1020.
* D-Phenylalanine <=> Phenylpyruvate. D-Phenylalanine + 2-Oxoglutarate <=> Phenylpyruvate + D-Glutamate (R01582, EC 2.6.1.21). Catalysed by D-alanine transaminase: LMLG_1140.
* LL-2,6-Diaminoheptanedioate <=> meso-2,6-Diaminoheptanedioate (R02735, EC 5.1.1.7). Catalysed by diaminopimelate epimerase: LMLG_0413.
* meso-2,6-Diaminoheptanedioate => L-Lysine. meso-2,6-Diaminoheptanedioate <=> L-Lysine + CO2 (R00451, EC 4.1.1.20). Catalysed by diaminopimelate decarboxylase: LMLG_0479.
* D-Lysine => 6-Amino-2-oxohexanoate. D-Lysine + 2-Oxo acid <=> 6-Amino-2-oxohexanoate + D-Amino acid (R02851, EC 2.6.1.21). Catalysed by D-alanine transaminase: LMLG_1140.

[Compounds on the reference map, across all species]
Pyruvate; L-Glutamate; 2-Oxoglutarate; Oxaloacetate; Glycine; L-Alanine; L-Lysine; L-Aspartate; L-Arginine; L-Glutamine; L-Serine; L-Methionine; L-Ornithine; L-Phenylalanine; Acetaldehyde; L-Cysteine; D-Alanine; Putrescine; L-Histidine; L-Proline; Phenylpyruvate; L-Threonine; D-Glutamate; D-Aspartate; 5-Aminopentanoate; 2,5-Dioxopentanoate; D-Ornithine; N-Acetyl-L-glutamate; LL-2,6-Diaminoheptanedioate; meso-2,6-Diaminoheptanedioate; UDP-N-acetylmuramoyl-L-alanyl-D-glutamate; D-Lysine; D-Serine; D-Proline; D-Arginine; D-Cysteine; D-Glutamine; D-Threonine; D-Methionine; D-Alanyl-D-alanine; 5-Amino-2-oxopentanoic acid; Hydroxyproline; 4-Methylthio-2-oxobutanoic acid; Bacitracin; Cadaverine; D-Lombricine; 5-Oxo-D-proline; D-Phenylalanine; N-Phospho-D-lombricine; 6-Amino-2-oxohexanoate; 2-Amino-4-oxopentanoic acid; cis-4-Hydroxy-D-proline; 1-Pyrroline-2-carboxylate; 5-Guanidino-2-oxopentanoate; 5-D-Glutamyl-D-glutamyl-peptide; (2R,4S)-2,4-Diaminopentanoate; O-D-Alanyl-poly(ribitol phosphate); 1-Pyrroline-4-hydroxy-2-carboxylate; D-Alanyl-alanyl-poly(glycerolphosphate); (2R,5S)-2,5-Diaminohexanoate; N-Acetyl-D-phenylalanine; 2-Amino-5-oxohexanoate; Linatine; 2-Oxo-4-hydroxy-5-aminovalerate; Pyrrole-2-carboxylate; D-Histidine; Staphylopine; (2S)-2-Amino-4-{[(1R)-1-carboxy-2-(1H-imidazol-4-yl)ethyl]amino}butanoate; N-Acetyl-D-glutamate

[Related pathways]
* Glycolysis / Gluconeogenesis; Citrate cycle (TCA cycle); Alanine, aspartate and glutamate metabolism; Glycine, serine and threonine metabolism; Cysteine and methionine metabolism; Lysine biosynthesis; Lysine degradation; Arginine and proline metabolism; Histidine metabolism; Phenylalanine metabolism; Peptidoglycan biosynthesis; Pyruvate metabolism
